One subsystem of lane821s003037_bin.1.p (franciscozorrilla/soil_auxo), a genome-scale metabolic model of an organism or community that the file does not name: 21 reactions and 1 gene.
The model file names no subsystems; reactions are grouped by the subsystem or pathway that their identifiers have in BiGG, VMH, KEGG or MetaCyc, so a group may be only a fragment of its pathway.

- 1,4-alpha-D-glucan [extracellular space] -> 1,4-alpha-D-glucan [periplasm]. 1,4-alpha-D-glucan transport via diffusion (extracellular to periplasm) irreversible (EC 2.4.1.161), no gene assigned.
- 2,5-diketo-D-gluconate [extracellular space] <-> 2,5-diketo-D-gluconate [periplasm]. 2 5 diketo D gluconate transport via diffusion  extracellular to periplasm, no gene assigned.
- 3-Methylbutanoic acid [extracellular space] <-> 3-Methylbutanoic acid [periplasm]. 3-methylbutanoic acid transport via diffusion (extracellular to periplasm), encoded by NODE_27_length_45741_cov_549_127913_33.
- 4-Hydroxybenzaldehyde [extracellular space] <-> 4-Hydroxybenzaldehyde [periplasm]. 4-hydroxybenzaldehyde transport via diffusion (extracellular to periplasm), encoded by NODE_27_length_45741_cov_549_127913_33.
- 4-Hydroxybenzoate [extracellular space] <-> 4-Hydroxybenzoate [periplasm]. 4-Hydroxybenzoate transport (extracellular), encoded by NODE_27_length_45741_cov_549_127913_33.
- Adenosine [extracellular space] <-> Adenosine [periplasm]. Adenosine transport via diffusion (extracellular to periplasm), no gene assigned.
- Arsenate [extracellular space] <-> Arsenate [periplasm]. Arsenate transporter (extracellular to periplasm), encoded by NODE_27_length_45741_cov_549_127913_33.
- Benzoate [extracellular space] <-> Benzoate [periplasm]. Benzoate transport via diffusion (extracellular to periplasm), encoded by NODE_27_length_45741_cov_549_127913_33.
- Chromate [extracellular space] <-> Chromate [periplasm]. Cromate transport via diffusion (extracellular to periplasm), encoded by NODE_27_length_45741_cov_549_127913_33.
- Fe(III)dicitrate [extracellular space] + H+ [periplasm] -> Fe(III)dicitrate [periplasm] + H+ [cytosol]. Ferric-dicitrate transport via ton system (extracellular), no gene assigned.
- Fe-enterobactin [extracellular space] + H+ [periplasm] -> Fe-enterobactin [periplasm] + H+ [cytosol]. Fe-enterobactin transport via ton system (extracellular), no gene assigned.
- Guanine [extracellular space] <-> Guanine [periplasm]. Guanine transport via diffusion (extracellular to periplasm), encoded by NODE_27_length_45741_cov_549_127913_33.
- Isobutyrate [extracellular space] <-> Isobutyrate [periplasm]. Isobutyrate transport via diffusion (extracellular to periplasm), encoded by NODE_27_length_45741_cov_549_127913_33.
- L-Cysteate [extracellular space] <-> L-Cysteate [periplasm]. L-cysteate transport via ABC system  (extracellular to periplasm), encoded by NODE_27_length_45741_cov_549_127913_33.
- Maltose [extracellular space] -> Maltose [periplasm]. MaltoseMaltotriose transport via diffusion (extracellular to periplasm) irreversible, no gene assigned.
- Oxalate [extracellular space] <-> Oxalate [periplasm]. Oxalate:Formate antiporter (extracellular to periplasm), encoded by NODE_27_length_45741_cov_549_127913_33.
- 1-Propanol [extracellular space] <-> 1-Propanol [periplasm]. Propanol transport via diffusion (extracellular to periplasm), encoded by NODE_27_length_45741_cov_549_127913_33.
- Pentanoate [extracellular space] <-> Pentanoate [periplasm]. Pentanoate transport via diffusion (extracellular to periplasm), encoded by NODE_27_length_45741_cov_549_127913_33.
- H+ [periplasm] + Salmochelin-S4-Fe-III [extracellular space] -> H+ [cytosol] + Salmochelin-S4-Fe-III [periplasm]. Salmochelin S4 Fe III transport via ton system extracellular, no gene assigned.
- Toluene [extracellular space] <-> Toluene [periplasm]. Toluene  outer membrane porin transport, encoded by NODE_27_length_45741_cov_549_127913_33.
- Uridine [extracellular space] <-> Uridine [periplasm]. Uridine transport via diffusion (extracellular to periplasm), no gene assigned.

Subsystem: Transport, Outer Membrane